# Nicotinate and nicotinamide metabolism - Sulfurospirillum diekertiae JPD-1
KEGG pathway sulj00760
Organism: Sulfurospirillum diekertiae JPD-1 (Prokaryotes > Bacteria > Campylobacterota > Sulfurospirillum)
Projected from a reference pathway through KEGG orthologs, so not all of it need apply to this organism.
Class: Metabolism > Metabolism of cofactors and vitamins

NAD biosynthesis, aspartate => quinolinate => NAD (module M00115, complete in this genome):
Step 1: L-Aspartate => Iminoaspartate. L-Aspartate + Oxygen <=> Iminoaspartate + Hydrogen peroxide (R00481, EC 1.4.3.16). Catalysed by L-aspartate oxidase: SJPD1_0710.
Step 2: Iminoaspartate => Quinolinate. Quinolinate + 2 H2O + Orthophosphate <=> Iminoaspartate + Glycerone phosphate (R04292, EC 2.5.1.72). Catalysed by quinolinate synthase: SJPD1_0282.
Step 3: Quinolinate => Nicotinate D-ribonucleotide. Nicotinate D-ribonucleotide + Diphosphate + CO2 <=> Quinolinate + 5-Phospho-alpha-D-ribose 1-diphosphate (R03348, EC 2.4.2.19). Catalysed by nicotinate-nucleotide pyrophosphorylase (carboxylating): SJPD1_0283.
Step 4: Nicotinate D-ribonucleotide <=> Deamino-NAD+. ATP + Nicotinate D-ribonucleotide <=> Diphosphate + Deamino-NAD+ (R03005, EC 2.7.7.18). Catalysed by nicotinate-nucleotide adenylyltransferase: SJPD1_0530.
Step 5: Deamino-NAD+ => NAD+. ATP + Deamino-NAD+ + Ammonia <=> AMP + Diphosphate + NAD+ (R00189, EC 6.3.1.5). Catalysed by NAD+ synthase: SJPD1_1709.

Further reactions:
- Nicotinate D-ribonucleotide <=> Nicotinate. Nicotinate D-ribonucleotide + Diphosphate + ADP + Orthophosphate <=> Nicotinate + 5-Phospho-alpha-D-ribose 1-diphosphate + ATP + H2O + H+ (R01724, EC 6.3.4.21). Catalysed by nicotinate phosphoribosyltransferase: SJPD1_0866.
- Nicotinate D-ribonucleotide => Nicotinate D-ribonucleoside. Nicotinate D-ribonucleotide + H2O <=> Nicotinate D-ribonucleoside + Orthophosphate (R03346, EC 3.1.3.5). Catalysed by 5'/3'-nucleotidase: SJPD1_0231.
- Deamino-NAD+ => Nicotinate D-ribonucleotide. Deamino-NAD+ + H2O <=> AMP + Nicotinate D-ribonucleotide (R03004, EC 3.6.1.22). Catalysed by NAD+ diphosphatase: SJPD1_1902.
- NAD+ => Nicotinamide D-ribonucleotide. NAD+ + H2O <=> AMP + Nicotinamide D-ribonucleotide (R00103, EC 3.6.1.22). Catalysed by NAD+ diphosphatase: SJPD1_1902.
- Nicotinamide D-ribonucleotide <=> NAD+. ATP + Nicotinamide D-ribonucleotide <=> Diphosphate + NAD+ (R00137, EC 2.7.7.18). Catalysed by nicotinate-nucleotide adenylyltransferase: SJPD1_0530.
- NAD+ => NADP+. ATP + NAD+ <=> ADP + NADP+ (R00104, EC 2.7.1.23). Catalysed by NAD+ kinase: SJPD1_0807.
- NAD+ => Nicotinamide. NAD+ + Histone N6-acetyl-L-lysine + H2O <=> Nicotinamide + Histone-L-lysine + O-Acetyl-ADP-ribose + H+ (R10633, EC 2.3.1.286). Catalysed by NAD-dependent protein deacetylase/lipoamidase: SJPD1_1863.
- NAD+ => Nicotinamide. NAD+ + Protein N6-acetyl-L-lysine + H2O <=> Nicotinamide + Protein lysine + O-Acetyl-ADP-ribose + H+ (R10634, EC 2.3.1.286). Catalysed by NAD-dependent protein deacetylase/lipoamidase: SJPD1_1863.
- Nicotinamide D-ribonucleotide => Nicotinate D-ribonucleotide. Nicotinamide D-ribonucleotide + H2O <=> Nicotinate D-ribonucleotide + Ammonia (R02322, EC 3.5.1.42). Catalysed by nicotinamide-nucleotide amidase: SJPD1_0589.
- Nicotinamide D-ribonucleotide => Nicotinamide-beta-riboside. Nicotinamide D-ribonucleotide + H2O <=> Nicotinamide-beta-riboside + Orthophosphate (R02323, EC 3.1.3.5). Catalysed by 5'/3'-nucleotidase: SJPD1_0231.

Modules complete in this genome:
- NAD biosynthesis, aspartate => quinolinate => NAD (M00115)
